# Metabolic pathways - Burkholderia contaminans (part 1 of 11)
KEGG pathway bcon01100
Organism: Burkholderia contaminans (Prokaryotes > Bacteria > Betaproteobacteria > Burkholderia)
Genes are placed on KEGG's reference pathway by orthology. The organism may not use every step.
Class: Pathway map

[Fatty acid biosynthesis, elongation (module M00083, complete in this genome)]
(1) Acetyl-[acyl-carrier protein] + Malonyl-[acyl-carrier protein] <=> Acetoacetyl-[acp]. Acetyl-[acyl-carrier protein] + Malonyl-[acyl-carrier protein] <=> Acetoacetyl-[acp] + CO2 + Acyl-carrier protein (R04355, EC 2.3.1.179, 2.3.1.41). Catalysed by 3-oxoacyl-[acyl-carrier-protein] synthase I: NL30_26920; 3-oxoacyl-[acyl-carrier-protein] synthase II: NL30_10030.
(2) Acetoacetyl-[acp] <=> (3R)-3-Hydroxybutanoyl-[acyl-carrier protein]. (3R)-3-Hydroxybutanoyl-[acyl-carrier protein] + NADP+ <=> Acetoacetyl-[acp] + NADPH + H+ (R04533, EC 1.1.1.100). Catalysed by 3-oxoacyl-[acyl-carrier protein] reductase: NL30_00975, NL30_02295, NL30_04055, NL30_08610, fabG (NL30_10040), NL30_22650, NL30_22955, NL30_26880, NL30_29505, NL30_30185, fabG (NL30_30350), NL30_30645, NL30_33075, NL30_33325.
(3) (3R)-3-Hydroxybutanoyl-[acyl-carrier protein] <=> But-2-enoyl-[acyl-carrier protein]. (3R)-3-Hydroxybutanoyl-[acyl-carrier protein] <=> But-2-enoyl-[acyl-carrier protein] + H2O (R04428, EC 4.2.1.59). Catalysed by 3-hydroxyacyl-[acyl-carrier-protein] dehydratase: fabZ (NL30_12760), fabZ (NL30_31325).
(4) But-2-enoyl-[acyl-carrier protein] <=> Butyryl-[acp]. Butyryl-[acp] + NAD+ <=> But-2-enoyl-[acyl-carrier protein] + NADH + H+ (R04429, EC 1.3.1.9). Catalysed by enoyl-[acyl-carrier protein] reductase I: NL30_23105; enoyl-[acyl-carrier protein] reductase / trans-2-enoyl-CoA reductase (NAD+): NL30_17025. Alternatively: Butyryl-[acp] + NADP+ <=> But-2-enoyl-[acyl-carrier protein] + NADPH + H+ (R04430, EC 1.3.1.10). Catalysed by enoyl-[acyl-carrier protein] reductase I: NL30_23105.
(5) Butyryl-[acp] + Malonyl-[acyl-carrier protein] <=> 3-Oxohexanoyl-[acp]. Butyryl-[acp] + Malonyl-[acyl-carrier protein] <=> 3-Oxohexanoyl-[acp] + CO2 + Acyl-carrier protein (R04952, EC 2.3.1.179, 2.3.1.41). Catalysed by 3-oxoacyl-[acyl-carrier-protein] synthase I: NL30_26920; 3-oxoacyl-[acyl-carrier-protein] synthase II: NL30_10030.
(6) 3-Oxohexanoyl-[acp] <=> (3R)-3-Hydroxyhexanoyl-[acyl-carrier protein]. (3R)-3-Hydroxyhexanoyl-[acyl-carrier protein] + NADP+ <=> 3-Oxohexanoyl-[acp] + NADPH + H+ (R04953, EC 1.1.1.100). Catalysed by 3-oxoacyl-[acyl-carrier protein] reductase: NL30_00975, NL30_02295, NL30_04055, NL30_08610, fabG, NL30_22650, NL30_22955, NL30_26880, NL30_29505, NL30_30185, NL30_30645, NL30_33075, NL30_33325.
(7) (3R)-3-Hydroxyhexanoyl-[acyl-carrier protein] <=> trans-Hex-2-enoyl-[acp]. (3R)-3-Hydroxyhexanoyl-[acyl-carrier protein] <=> trans-Hex-2-enoyl-[acp] + H2O (R04954, EC 4.2.1.59). Catalysed by 3-hydroxyacyl-[acyl-carrier-protein] dehydratase: fabZ.
(8) trans-Hex-2-enoyl-[acp] <=> Hexanoyl-[acp]. Hexanoyl-[acp] + NAD+ <=> trans-Hex-2-enoyl-[acp] + NADH + H+ (R04955, EC 1.3.1.9). Catalysed by enoyl-[acyl-carrier protein] reductase I: NL30_23105; enoyl-[acyl-carrier protein] reductase / trans-2-enoyl-CoA reductase (NAD+): NL30_17025. Alternatively: Hexanoyl-[acp] + NADP+ <=> trans-Hex-2-enoyl-[acp] + NADPH + H+ (R04956, EC 1.3.1.10). Catalysed by enoyl-[acyl-carrier protein] reductase I: NL30_23105.
(9) Hexanoyl-[acp] + Malonyl-[acyl-carrier protein] <=> 3-Oxooctanoyl-[acp]. Hexanoyl-[acp] + Malonyl-[acyl-carrier protein] <=> 3-Oxooctanoyl-[acp] + CO2 + Acyl-carrier protein (R04957, EC 2.3.1.179, 2.3.1.41). Catalysed by 3-oxoacyl-[acyl-carrier-protein] synthase I: NL30_26920; 3-oxoacyl-[acyl-carrier-protein] synthase II: NL30_10030.
(10) 3-Oxooctanoyl-[acp] <=> (3R)-3-Hydroxyoctanoyl-[acyl-carrier protein]. (3R)-3-Hydroxyoctanoyl-[acyl-carrier protein] + NADP+ <=> 3-Oxooctanoyl-[acp] + NADPH + H+ (R04536, EC 1.1.1.100). Catalysed by 3-oxoacyl-[acyl-carrier protein] reductase: NL30_00975, NL30_02295, NL30_04055, NL30_08610, fabG, NL30_22650, NL30_22955, NL30_26880, NL30_29505, NL30_30185, NL30_30645, NL30_33075, NL30_33325.
(11) (3R)-3-Hydroxyoctanoyl-[acyl-carrier protein] <=> trans-Oct-2-enoyl-[acp]. (3R)-3-Hydroxyoctanoyl-[acyl-carrier protein] <=> trans-Oct-2-enoyl-[acp] + H2O (R04537, EC 4.2.1.59). Catalysed by 3-hydroxyacyl-[acyl-carrier-protein] dehydratase: fabZ.
(12) trans-Oct-2-enoyl-[acp] <=> Octanoyl-[acp]. Octanoyl-[acp] + NAD+ <=> trans-Oct-2-enoyl-[acp] + NADH + H+ (R04958, EC 1.3.1.9). Catalysed by enoyl-[acyl-carrier protein] reductase I: NL30_23105; enoyl-[acyl-carrier protein] reductase / trans-2-enoyl-CoA reductase (NAD+): NL30_17025. Alternatively: Octanoyl-[acp] + NADP+ <=> trans-Oct-2-enoyl-[acp] + NADPH + H+ (R04959, EC 1.3.1.10). Catalysed by enoyl-[acyl-carrier protein] reductase I: NL30_23105.
(13) Octanoyl-[acp] + Malonyl-[acyl-carrier protein] <=> 3-Oxodecanoyl-[acp]. Octanoyl-[acp] + Malonyl-[acyl-carrier protein] <=> 3-Oxodecanoyl-[acp] + CO2 + Acyl-carrier protein (R04960, EC 2.3.1.179, 2.3.1.41). Catalysed by 3-oxoacyl-[acyl-carrier-protein] synthase I: NL30_26920; 3-oxoacyl-[acyl-carrier-protein] synthase II: NL30_10030.
(14) 3-Oxodecanoyl-[acp] <=> (3R)-3-Hydroxydecanoyl-[acyl-carrier protein]. (3R)-3-Hydroxydecanoyl-[acyl-carrier protein] + NADP+ <=> 3-Oxodecanoyl-[acp] + NADPH (R04534, EC 1.1.1.100). Catalysed by 3-oxoacyl-[acyl-carrier protein] reductase: NL30_00975, NL30_02295, NL30_04055, NL30_08610, fabG, NL30_22650, NL30_22955, NL30_26880, NL30_29505, NL30_30185, NL30_30645, NL30_33075, NL30_33325.
(15) (3R)-3-Hydroxydecanoyl-[acyl-carrier protein] <=> trans-Dec-2-enoyl-[acp]. (3R)-3-Hydroxydecanoyl-[acyl-carrier protein] <=> trans-Dec-2-enoyl-[acp] + H2O (R04535, EC 4.2.1.59). Catalysed by 3-hydroxyacyl-[acyl-carrier-protein] dehydratase: fabZ.
(16) trans-Dec-2-enoyl-[acp] <=> Decanoyl-[acp]. Decanoyl-[acp] + NAD+ <=> trans-Dec-2-enoyl-[acp] + NADH + H+ (R04961, EC 1.3.1.9). Catalysed by enoyl-[acyl-carrier protein] reductase I: NL30_23105; enoyl-[acyl-carrier protein] reductase / trans-2-enoyl-CoA reductase (NAD+): NL30_17025. Alternatively: Decanoyl-[acp] + NADP+ <=> trans-Dec-2-enoyl-[acp] + NADPH + H+ (R04962, EC 1.3.1.10). Catalysed by enoyl-[acyl-carrier protein] reductase I: NL30_23105.
(17) Decanoyl-[acp] + Malonyl-[acyl-carrier protein] <=> 3-Oxododecanoyl-[acp]. Decanoyl-[acp] + Malonyl-[acyl-carrier protein] <=> 3-Oxododecanoyl-[acp] + CO2 + Acyl-carrier protein (R04963, EC 2.3.1.179, 2.3.1.41). Catalysed by 3-oxoacyl-[acyl-carrier-protein] synthase I: NL30_26920; 3-oxoacyl-[acyl-carrier-protein] synthase II: NL30_10030.
(18) 3-Oxododecanoyl-[acp] <=> (3R)-3-Hydroxydodecanoyl-[acyl-carrier protein]. (3R)-3-Hydroxydodecanoyl-[acyl-carrier protein] + NADP+ <=> 3-Oxododecanoyl-[acp] + NADPH + H+ (R04964, EC 1.1.1.100). Catalysed by 3-oxoacyl-[acyl-carrier protein] reductase: NL30_00975, NL30_02295, NL30_04055, NL30_08610, fabG, NL30_22650, NL30_22955, NL30_26880, NL30_29505, NL30_30185, NL30_30645, NL30_33075, NL30_33325.
(19) (3R)-3-Hydroxydodecanoyl-[acyl-carrier protein] <=> trans-Dodec-2-enoyl-[acp]. (3R)-3-Hydroxydodecanoyl-[acyl-carrier protein] <=> trans-Dodec-2-enoyl-[acp] + H2O (R04965, EC 4.2.1.59). Catalysed by 3-hydroxyacyl-[acyl-carrier-protein] dehydratase: fabZ.
(20) trans-Dodec-2-enoyl-[acp] <=> Dodecanoyl-[acyl-carrier protein]. Dodecanoyl-[acyl-carrier protein] + NAD+ <=> trans-Dodec-2-enoyl-[acp] + NADH + H+ (R04724, EC 1.3.1.9). Catalysed by enoyl-[acyl-carrier protein] reductase I: NL30_23105; enoyl-[acyl-carrier protein] reductase / trans-2-enoyl-CoA reductase (NAD+): NL30_17025. Alternatively: Dodecanoyl-[acyl-carrier protein] + NADP+ <=> trans-Dodec-2-enoyl-[acp] + NADPH + H+ (R04725, EC 1.3.1.10). Catalysed by enoyl-[acyl-carrier protein] reductase I: NL30_23105.
(21) Dodecanoyl-[acyl-carrier protein] + Malonyl-[acyl-carrier protein] <=> 3-Oxotetradecanoyl-[acp]. Dodecanoyl-[acyl-carrier protein] + Malonyl-[acyl-carrier protein] <=> 3-Oxotetradecanoyl-[acp] + CO2 + Acyl-carrier protein (R04726, EC 2.3.1.179, 2.3.1.41). Catalysed by 3-oxoacyl-[acyl-carrier-protein] synthase I: NL30_26920; 3-oxoacyl-[acyl-carrier-protein] synthase II: NL30_10030.
(22) 3-Oxotetradecanoyl-[acp] <=> (3R)-3-Hydroxytetradecanoyl-[acyl-carrier protein]. (3R)-3-Hydroxytetradecanoyl-[acyl-carrier protein] + NADP+ <=> 3-Oxotetradecanoyl-[acp] + NADPH + H+ (R04566, EC 1.1.1.100). Catalysed by 3-oxoacyl-[acyl-carrier protein] reductase: NL30_00975, NL30_02295, NL30_04055, NL30_08610, fabG, NL30_22650, NL30_22955, NL30_26880, NL30_29505, NL30_30185, NL30_30645, NL30_33075, NL30_33325.
(23) (3R)-3-Hydroxytetradecanoyl-[acyl-carrier protein] <=> trans-Tetradec-2-enoyl-[acp]. (3R)-3-Hydroxytetradecanoyl-[acyl-carrier protein] <=> trans-Tetradec-2-enoyl-[acp] + H2O (R04568, EC 4.2.1.59). Catalysed by 3-hydroxyacyl-[acyl-carrier-protein] dehydratase: fabZ.
(24) trans-Tetradec-2-enoyl-[acp] <=> Tetradecanoyl-[acp]. Tetradecanoyl-[acp] + NAD+ <=> trans-Tetradec-2-enoyl-[acp] + NADH + H+ (R04966, EC 1.3.1.9). Catalysed by enoyl-[acyl-carrier protein] reductase I: NL30_23105; enoyl-[acyl-carrier protein] reductase / trans-2-enoyl-CoA reductase (NAD+): NL30_17025. Alternatively: Tetradecanoyl-[acp] + NADP+ <=> trans-Tetradec-2-enoyl-[acp] + NADPH + H+ (R04967, EC 1.3.1.10). Catalysed by enoyl-[acyl-carrier protein] reductase I: NL30_23105.
(25) Tetradecanoyl-[acp] + Malonyl-[acyl-carrier protein] <=> 3-Oxohexadecanoyl-[acp]. Tetradecanoyl-[acp] + Malonyl-[acyl-carrier protein] <=> 3-Oxohexadecanoyl-[acp] + CO2 + Acyl-carrier protein (R04968, EC 2.3.1.179, 2.3.1.41). Catalysed by 3-oxoacyl-[acyl-carrier-protein] synthase I: NL30_26920; 3-oxoacyl-[acyl-carrier-protein] synthase II: NL30_10030.
(26) 3-Oxohexadecanoyl-[acp] <=> (3R)-3-Hydroxypalmitoyl-[acyl-carrier protein]. (3R)-3-Hydroxypalmitoyl-[acyl-carrier protein] + NADP+ <=> 3-Oxohexadecanoyl-[acp] + NADPH + H+ (R04543, EC 1.1.1.100). Catalysed by 3-oxoacyl-[acyl-carrier protein] reductase: NL30_00975, NL30_02295, NL30_04055, NL30_08610, fabG, NL30_22650, NL30_22955, NL30_26880, NL30_29505, NL30_30185, NL30_30645, NL30_33075, NL30_33325.
(27) (3R)-3-Hydroxypalmitoyl-[acyl-carrier protein] <=> trans-Hexadec-2-enoyl-[acp]. (3R)-3-Hydroxypalmitoyl-[acyl-carrier protein] <=> trans-Hexadec-2-enoyl-[acp] + H2O (R04544, EC 4.2.1.59). Catalysed by 3-hydroxyacyl-[acyl-carrier-protein] dehydratase: fabZ.
(28) trans-Hexadec-2-enoyl-[acp] <=> Hexadecanoyl-[acp]. Hexadecanoyl-[acp] + NAD+ <=> trans-Hexadec-2-enoyl-[acp] + NADH + H+ (R04969, EC 1.3.1.9). Catalysed by enoyl-[acyl-carrier protein] reductase I: NL30_23105; enoyl-[acyl-carrier protein] reductase / trans-2-enoyl-CoA reductase (NAD+): NL30_17025. Alternatively: Hexadecanoyl-[acp] + NADP+ <=> trans-Hexadec-2-enoyl-[acp] + NADPH + H+ (R04970, EC 1.3.1.10). Catalysed by enoyl-[acyl-carrier protein] reductase I: NL30_23105.

[beta-Oxidation (module M00087, complete in this genome)]
(1) Palmitoyl-CoA <=> trans-Hexadec-2-enoyl-CoA. Palmitoyl-CoA + FAD <=> trans-Hexadec-2-enoyl-CoA + FADH2 (R01279, EC 1.3.8.7). Catalysed by acyl-CoA dehydrogenase: NL30_05920, NL30_14755, NL30_24880, NL30_34800, NL30_35125.
(2) trans-Hexadec-2-enoyl-CoA <=> (S)-3-Hydroxyhexadecanoyl-CoA. (S)-3-Hydroxyhexadecanoyl-CoA <=> trans-Hexadec-2-enoyl-CoA + H2O (R04738, EC 4.2.1.17). Catalysed by enoyl-CoA hydratase: NL30_20465.
(3) (S)-3-Hydroxyhexadecanoyl-CoA <=> 3-Oxopalmitoyl-CoA. (S)-3-Hydroxyhexadecanoyl-CoA + NAD+ <=> 3-Oxopalmitoyl-CoA + NADH + H+ (R04737, EC 1.1.1.35). Catalysed by 3-hydroxyacyl-CoA dehydrogenase: NL30_13270, NL30_26685, NL30_27490.
(4) 3-Oxopalmitoyl-CoA <=> Tetradecanoyl-CoA + Acetyl-CoA. Tetradecanoyl-CoA + Acetyl-CoA <=> CoA + 3-Oxopalmitoyl-CoA (R03991, EC 2.3.1.16). Catalysed by acetyl-CoA acyltransferase: NL30_26680.
(5) Tetradecanoyl-CoA <=> trans-Tetradec-2-enoyl-CoA. Tetradecanoyl-CoA + FAD <=> trans-Tetradec-2-enoyl-CoA + FADH2 (R03990, EC 1.3.8.7). Catalysed by acyl-CoA dehydrogenase: NL30_05920, NL30_14755, NL30_24880, NL30_34800, NL30_35125.
(6) trans-Tetradec-2-enoyl-CoA <=> (S)-3-Hydroxytetradecanoyl-CoA. (S)-3-Hydroxytetradecanoyl-CoA <=> trans-Tetradec-2-enoyl-CoA + H2O (R04740, EC 4.2.1.17). Catalysed by enoyl-CoA hydratase: NL30_20465.
(7) (S)-3-Hydroxytetradecanoyl-CoA <=> 3-Oxotetradecanoyl-CoA. (S)-3-Hydroxytetradecanoyl-CoA + NAD+ <=> 3-Oxotetradecanoyl-CoA + NADH (R04739, EC 1.1.1.35). Catalysed by 3-hydroxyacyl-CoA dehydrogenase: NL30_13270, NL30_26685, NL30_27490.
(8) 3-Oxotetradecanoyl-CoA <=> Lauroyl-CoA + Acetyl-CoA. Lauroyl-CoA + Acetyl-CoA <=> CoA + 3-Oxotetradecanoyl-CoA (R03858, EC 2.3.1.16). Catalysed by acetyl-CoA acyltransferase: NL30_26680.
(9) Lauroyl-CoA <=> 2-trans-Dodecenoyl-CoA. Lauroyl-CoA + FAD <=> 2-trans-Dodecenoyl-CoA + FADH2 (R03857, EC 1.3.8.7). Catalysed by acyl-CoA dehydrogenase: NL30_05920, NL30_14755, NL30_24880, NL30_34800, NL30_35125.
(10) 2-trans-Dodecenoyl-CoA <=> (S)-3-Hydroxydodecanoyl-CoA. (S)-3-Hydroxydodecanoyl-CoA <=> 2-trans-Dodecenoyl-CoA + H2O (R04170, EC 4.2.1.17). Catalysed by enoyl-CoA hydratase: NL30_20465.
(11) (S)-3-Hydroxydodecanoyl-CoA <=> 3-Oxododecanoyl-CoA. (S)-3-Hydroxydodecanoyl-CoA + NAD+ <=> 3-Oxododecanoyl-CoA + NADH + H+ (R04741, EC 1.1.1.35). Catalysed by 3-hydroxyacyl-CoA dehydrogenase: NL30_13270, NL30_26685, NL30_27490.
(12) 3-Oxododecanoyl-CoA <=> Decanoyl-CoA + Acetyl-CoA. Decanoyl-CoA + Acetyl-CoA <=> CoA + 3-Oxododecanoyl-CoA (R04742, EC 2.3.1.16). Catalysed by acetyl-CoA acyltransferase: NL30_26680.
(13) Decanoyl-CoA <=> trans-Dec-2-enoyl-CoA. Decanoyl-CoA + FAD <=> trans-Dec-2-enoyl-CoA + FADH2 (R04754, EC 1.3.8.7). Catalysed by acyl-CoA dehydrogenase: NL30_05920, NL30_14755, NL30_24880, NL30_34800, NL30_35125.
(14) trans-Dec-2-enoyl-CoA <=> (S)-Hydroxydecanoyl-CoA. (S)-Hydroxydecanoyl-CoA <=> trans-Dec-2-enoyl-CoA + H2O (R04744, EC 4.2.1.17). Catalysed by enoyl-CoA hydratase: NL30_20465.
(15) (S)-Hydroxydecanoyl-CoA <=> 3-Oxodecanoyl-CoA. (S)-Hydroxydecanoyl-CoA + NAD+ <=> 3-Oxodecanoyl-CoA + NADH + H+ (R04743, EC 1.1.1.35). Catalysed by 3-hydroxyacyl-CoA dehydrogenase: NL30_13270, NL30_26685, NL30_27490.
(16) 3-Oxodecanoyl-CoA <=> Octanoyl-CoA + Acetyl-CoA. Octanoyl-CoA + Acetyl-CoA <=> CoA + 3-Oxodecanoyl-CoA (R03778, EC 2.3.1.16). Catalysed by acetyl-CoA acyltransferase: NL30_26680.
(17) Octanoyl-CoA <=> trans-Oct-2-enoyl-CoA. Octanoyl-CoA + FAD <=> trans-Oct-2-enoyl-CoA + FADH2 (R03777, EC 1.3.8.7). Catalysed by acyl-CoA dehydrogenase: NL30_05920, NL30_14755, NL30_24880, NL30_34800, NL30_35125.
(18) trans-Oct-2-enoyl-CoA <=> (S)-3-Hydroxyoctanoyl-CoA. (S)-3-Hydroxyoctanoyl-CoA <=> trans-Oct-2-enoyl-CoA + H2O (R04746, EC 4.2.1.17). Catalysed by enoyl-CoA hydratase: NL30_20465.
(19) (S)-3-Hydroxyoctanoyl-CoA <=> 3-Oxooctanoyl-CoA. (S)-3-Hydroxyoctanoyl-CoA + NAD+ <=> 3-Oxooctanoyl-CoA + NADH + H+ (R04745, EC 1.1.1.35). Catalysed by 3-hydroxyacyl-CoA dehydrogenase: NL30_13270, NL30_26685, NL30_27490.
(20) 3-Oxooctanoyl-CoA <=> Hexanoyl-CoA + Acetyl-CoA. Hexanoyl-CoA + Acetyl-CoA <=> CoA + 3-Oxooctanoyl-CoA (R04747, EC 2.3.1.16). Catalysed by acetyl-CoA acyltransferase: NL30_26680.
(21) Hexanoyl-CoA <=> trans-Hex-2-enoyl-CoA. Hexanoyl-CoA + FAD <=> trans-Hex-2-enoyl-CoA + FADH2 (R04751, EC 1.3.8.7). Catalysed by acyl-CoA dehydrogenase: NL30_05920, NL30_14755, NL30_24880, NL30_34800, NL30_35125.
(22) trans-Hex-2-enoyl-CoA <=> (S)-Hydroxyhexanoyl-CoA. (S)-Hydroxyhexanoyl-CoA <=> trans-Hex-2-enoyl-CoA + H2O (R04749, EC 4.2.1.17). Catalysed by enoyl-CoA hydratase: NL30_20465.
(23) (S)-Hydroxyhexanoyl-CoA <=> 3-Oxohexanoyl-CoA. (S)-Hydroxyhexanoyl-CoA + NAD+ <=> 3-Oxohexanoyl-CoA + NADH + H+ (R04748, EC 1.1.1.35). Catalysed by 3-hydroxyacyl-CoA dehydrogenase: NL30_13270, NL30_26685, NL30_27490.
(24) 3-Oxohexanoyl-CoA <=> Butanoyl-CoA + Acetyl-CoA. Acetyl-CoA + Butanoyl-CoA <=> CoA + 3-Oxohexanoyl-CoA (R01177, EC 2.3.1.16, 2.3.1.9). Catalysed by acetyl-CoA C-acetyltransferase: NL30_04035, NL30_04065, NL30_13280, NL30_13880, NL30_26950, NL30_31590, NL30_31790, NL30_33330, NL30_33420; acetyl-CoA acyltransferase: NL30_26680.
(25) Butanoyl-CoA <=> Crotonoyl-CoA. Butanoyl-CoA + FAD <=> FADH2 + Crotonoyl-CoA (R01175, EC 1.3.8.7). Catalysed by acyl-CoA dehydrogenase: NL30_05920, NL30_14755, NL30_24880, NL30_34800, NL30_35125.
(26) Crotonoyl-CoA <=> (S)-3-Hydroxybutanoyl-CoA. (S)-3-Hydroxybutanoyl-CoA <=> Crotonoyl-CoA + H2O (R03026, EC 4.2.1.17). Catalysed by enoyl-CoA hydratase: NL30_20465.
(27) (S)-3-Hydroxybutanoyl-CoA <=> Acetoacetyl-CoA. (S)-3-Hydroxybutanoyl-CoA + NAD+ <=> Acetoacetyl-CoA + NADH + H+ (R01975, EC 1.1.1.35). Catalysed by 3-hydroxyacyl-CoA dehydrogenase: NL30_13270, NL30_26685, NL30_27490.
(28) Acetoacetyl-CoA <=> Acetyl-CoA. 2 Acetyl-CoA <=> CoA + Acetoacetyl-CoA (R00238, EC 2.3.1.16, 2.3.1.9). Catalysed by acetyl-CoA C-acetyltransferase: NL30_04035, NL30_04065, NL30_13280, NL30_13880, NL30_26950, NL30_31590, NL30_31790, NL30_33330, NL30_33420; acetyl-CoA acyltransferase: NL30_26680.

[Catechol meta-cleavage, catechol => acetyl-CoA / 4-methylcatechol => propanoyl-CoA (module M00569, complete in this genome)]
(1) Catechol <=> 2-Hydroxymuconate semialdehyde. Catechol + Oxygen <=> 2-Hydroxymuconate semialdehyde (R00816, EC 1.13.11.2). Catalysed by catechol 2,3-dioxygenase: NL30_24615.
(2) 2-Hydroxymuconate semialdehyde <=> 2-Hydroxymuconate. 2-Hydroxymuconate semialdehyde + NAD+ + H2O <=> 2-Hydroxymuconate + NADH + H+ (R02762, EC 1.2.1.85). Catalysed by aminomuconate-semialdehyde/2-hydroxymuconate-6-semialdehyde dehydrogenase: NL30_24605.
(3) 2-Hydroxymuconate <=> gamma-Oxalocrotonate (R03966, EC 5.3.2.6). Catalysed by 4-oxalocrotonate tautomerase: NL30_02935, NL30_07915, NL30_22620, NL30_24580.
(4) gamma-Oxalocrotonate <=> 2-Hydroxy-2,4-pentadienoate. gamma-Oxalocrotonate <=> 2-Hydroxy-2,4-pentadienoate + CO2 (R02602, EC 4.1.1.77). Catalysed by 2-oxo-3-hexenedioate decarboxylase: NL30_24585.
- Alternative to steps 2-4: 2-Hydroxymuconate semialdehyde <=> 2-Hydroxy-2,4-pentadienoate. 2-Hydroxy-2,4-pentadienoate + Formate <=> 2-Hydroxymuconate semialdehyde + H2O (R02604, EC 3.7.1.9). Catalysed by 2-hydroxymuconate-semialdehyde hydrolase: NL30_24575.
(5) 2-Hydroxy-2,4-pentadienoate <=> 4-Hydroxy-2-oxopentanoate. 2-Hydroxy-2,4-pentadienoate + H2O <=> 4-Hydroxy-2-oxopentanoate (R02601, EC 4.2.1.80). Catalysed by 2-keto-4-pentenoate hydratase: NL30_34150; 2-oxopent-4-enoate/cis-2-oxohex-4-enoate hydratase: NL30_04140, NL30_24600.
(6) 4-Hydroxy-2-oxopentanoate <=> Pyruvate + Acetaldehyde. Acetaldehyde + Pyruvate <=> 4-Hydroxy-2-oxopentanoate (R00750, EC 4.1.3.39). Catalysed by 4-hydroxy 2-oxovalerate aldolase: NL30_34160; 4-hydroxy-2-oxovalerate/4-hydroxy-2-oxohexanoate aldolase: NL30_04130, NL30_24590.
(7) Acetaldehyde <=> Acetyl-CoA. Acetaldehyde + CoA + NAD+ <=> Acetyl-CoA + NADH + H+ (R00228, EC 1.2.1.10). Catalysed by acetaldehyde dehydrogenase: NL30_34155; acetaldehyde/propanal dehydrogenase: NL30_04135, NL30_24595.
(8) New starting compound: 4-Methylcatechol <=> 2-Hydroxy-5-methyl-cis,cis-muconic semialdehyde. 4-Methylcatechol + Oxygen <=> 2-Hydroxy-5-methyl-cis,cis-muconic semialdehyde (R05295, EC 1.13.11.2). Catalysed by catechol 2,3-dioxygenase: NL30_24615.
(9) 2-Hydroxy-5-methyl-cis,cis-muconic semialdehyde <=> 2-Hydroxy-5-methyl-cis,cis-muconate. 2-Hydroxy-5-methyl-cis,cis-muconic semialdehyde + NAD+ + H2O <=> 2-Hydroxy-5-methyl-cis,cis-muconate + NADH + H+ (R05353, EC 1.2.1.85). Catalysed by aminomuconate-semialdehyde/2-hydroxymuconate-6-semialdehyde dehydrogenase: NL30_24605.
(10) 2-Hydroxy-5-methyl-cis,cis-muconate <=> 2-Oxo-5-methyl-cis-muconate (R05389, EC 5.3.2.6). Catalysed by 4-oxalocrotonate tautomerase: NL30_02935, NL30_07915, NL30_22620, NL30_24580.
(11) 2-Oxo-5-methyl-cis-muconate <=> 2-Hydroxy-cis-hex-2,4-dienoate. 2-Oxo-5-methyl-cis-muconate <=> 2-Hydroxy-cis-hex-2,4-dienoate + CO2 (R05374, EC 4.1.1.77). Catalysed by 2-oxo-3-hexenedioate decarboxylase: NL30_24585.
- Alternative to steps 9-11: 2-Hydroxy-5-methyl-cis,cis-muconic semialdehyde <=> 2-Hydroxy-cis-hex-2,4-dienoate. 2-Hydroxy-5-methyl-cis,cis-muconic semialdehyde + H2O <=> Formate + 2-Hydroxy-cis-hex-2,4-dienoate (R05865, EC 3.7.1.9). Catalysed by 2-hydroxymuconate-semialdehyde hydrolase: NL30_24575.
(12) 2-Hydroxy-cis-hex-2,4-dienoate <=> 4-Hydroxy-2-oxohexanoic acid. 2-Hydroxy-cis-hex-2,4-dienoate + H2O <=> 4-Hydroxy-2-oxohexanoic acid (R05864, EC 4.2.1.132). Catalysed by 2-oxopent-4-enoate/cis-2-oxohex-4-enoate hydratase: NL30_04140, NL30_24600.
(13) 4-Hydroxy-2-oxohexanoic acid <=> Pyruvate + Propanal. Propanal + Pyruvate <=> 4-Hydroxy-2-oxohexanoic acid (R05298, EC 4.1.3.43). Catalysed by 4-hydroxy-2-oxovalerate/4-hydroxy-2-oxohexanoate aldolase: NL30_04130, NL30_24590.
(14) Propanal <=> Propanoyl-CoA. Propanal + NAD+ + CoA <=> Propanoyl-CoA + NADH + H+ (R09097, EC 1.2.1.87). Catalysed by acetaldehyde/propanal dehydrogenase: NL30_04135, NL30_24595.

[Citrate cycle (TCA cycle, Krebs cycle) (module M00009, complete in this genome)]
(1) Acetyl-CoA + Oxaloacetate <=> Citrate. Citrate + CoA <=> Acetyl-CoA + H2O + Oxaloacetate (R00351, EC 2.3.3.1, 2.3.3.5). Catalysed by citrate synthase: NL30_02985, gltA (NL30_07500); 2-methylcitrate synthase: NL30_17385.
(2) Citrate <=> Isocitrate. Citrate <=> cis-Aconitate + H2O (R01325, EC 4.2.1.3). Catalysed by aconitate hydratase: acnA (NL30_07555); aconitate hydratase 2 / 2-methylisocitrate dehydratase: NL30_02880. Then: Isocitrate <=> cis-Aconitate + H2O (R01900, EC 4.2.1.3). Catalysed by aconitate hydratase: acnA; aconitate hydratase 2 / 2-methylisocitrate dehydratase: NL30_02880. Alternatively: Citrate <=> Isocitrate (R01324, EC 4.2.1.3). Catalysed by aconitate hydratase: acnA; aconitate hydratase 2 / 2-methylisocitrate dehydratase: NL30_02880.
(3) Isocitrate <=> 2-Oxoglutarate. Isocitrate + NADP+ <=> Oxalosuccinate + NADPH + H+ (R01899, EC 1.1.1.42). Catalysed by isocitrate dehydrogenase: NL30_30865, NL30_30870. Then: Oxalosuccinate <=> 2-Oxoglutarate + CO2 (R00268, EC 1.1.1.42). Catalysed by isocitrate dehydrogenase: NL30_30865, NL30_30870. Alternatively: Isocitrate + NADP+ <=> 2-Oxoglutarate + CO2 + NADPH + H+ (R00267, EC 1.1.1.42). Catalysed by isocitrate dehydrogenase: NL30_30865, NL30_30870.
(4) 2-Oxoglutarate + Enzyme N6-(lipoyl)lysine => [Dihydrolipoyllysine-residue succinyltransferase] S-succinyldihydrolipoyllysine. 2-Oxoglutarate + Thiamin diphosphate <=> 3-Carboxy-1-hydroxypropyl-ThPP + CO2 (R00621, EC 1.2.4.2). Catalysed by 2-oxoglutarate dehydrogenase E1 component: sucA (NL30_00045). Then: 3-Carboxy-1-hydroxypropyl-ThPP + Enzyme N6-(lipoyl)lysine <=> [Dihydrolipoyllysine-residue succinyltransferase] S-succinyldihydrolipoyllysine + Thiamin diphosphate (R03316, EC 1.2.4.2). Catalysed by 2-oxoglutarate dehydrogenase E1 component: sucA. Alternatively: 2-Oxoglutarate + Enzyme N6-(lipoyl)lysine <=> [Dihydrolipoyllysine-residue succinyltransferase] S-succinyldihydrolipoyllysine + CO2 (R01700, EC 1.2.4.2). Catalysed by 2-oxoglutarate dehydrogenase E1 component: sucA.
(5) [Dihydrolipoyllysine-residue succinyltransferase] S-succinyldihydrolipoyllysine => Succinyl-CoA + Enzyme N6-(dihydrolipoyl)lysine. Succinyl-CoA + Enzyme N6-(dihydrolipoyl)lysine <=> CoA + [Dihydrolipoyllysine-residue succinyltransferase] S-succinyldihydrolipoyllysine (R02570, EC 2.3.1.61). Catalysed by 2-oxoglutarate dehydrogenase E2 component (dihydrolipoamide succinyltransferase): NL30_00040.
(6) Enzyme N6-(dihydrolipoyl)lysine <=> Enzyme N6-(lipoyl)lysine. Enzyme N6-(dihydrolipoyl)lysine + NAD+ <=> Enzyme N6-(lipoyl)lysine + NADH + H+ (R07618, EC 1.8.1.4). Catalysed by dihydrolipoyl dehydrogenase: NL30_00035, NL30_09465, NL30_12100.
(7) Succinyl-CoA <=> Succinate. ATP + Succinate + CoA <=> ADP + Orthophosphate + Succinyl-CoA (R00405, EC 6.2.1.5). Catalysed by succinyl-CoA synthetase alpha subunit: NL30_26300; succinyl-CoA synthetase beta subunit: sucC (NL30_26305). Alternatively: Succinyl-CoA + Acetate <=> Acetyl-CoA + Succinate (R10343, EC 2.8.3.18). Catalysed by succinyl-CoA:acetate CoA-transferase: NL30_06345.
(8) Succinate <=> Fumarate. Quinone + Succinate <=> Hydroquinone + Fumarate (R02164, EC 1.3.5.1). Catalysed by succinate dehydrogenase flavoprotein subunit: NL30_07515; succinate dehydrogenase iron-sulfur subunit: sdhB (NL30_07510); succinate dehydrogenase cytochrome b subunit: NL30_07525; succinate dehydrogenase membrane anchor subunit: NL30_07520.
(9) Fumarate <=> (S)-Malate. (S)-Malate <=> Fumarate + H2O (R01082, EC 4.2.1.2). Catalysed by fumarate hydratase, class I: NL30_25500; fumarate hydratase, class II: NL30_10210.
(10) (S)-Malate <=> Oxaloacetate. (S)-Malate + NAD+ <=> Oxaloacetate + NADH + H+ (R00342, EC 1.1.1.37). Catalysed by malate dehydrogenase: NL30_07535. Alternatively: (S)-Malate + Quinone <=> Oxaloacetate + Hydroquinone (R00361, EC 1.1.5.4). Catalysed by malate dehydrogenase (quinone): NL30_24515.

[Tetrahydrofolate biosynthesis, GTP => THF (module M00126, complete in this genome)]
(1) GTP <=> Formamidopyrimidine nucleoside triphosphate. GTP + H2O <=> Formamidopyrimidine nucleoside triphosphate (R00428, EC 3.5.4.16). Catalysed by GTP cyclohydrolase IA: NL30_25205, NL30_35720; GTP cyclohydrolase IB: NL30_07795, NL30_16460.
(2) Formamidopyrimidine nucleoside triphosphate <=> 2,5-Diaminopyrimidine nucleoside triphosphate. Formamidopyrimidine nucleoside triphosphate + H2O <=> 2,5-Diaminopyrimidine nucleoside triphosphate + Formate (R05046, EC 3.5.4.16). Catalysed by GTP cyclohydrolase IA: NL30_25205, NL30_35720; GTP cyclohydrolase IB: NL30_07795, NL30_16460.
(3) 2,5-Diaminopyrimidine nucleoside triphosphate <=> 2,5-Diamino-6-(5'-triphosphoryl-3',4'-trihydroxy-2'-oxopentyl)-amino-4-oxopyrimidine (R05048, EC 3.5.4.16). Catalysed by GTP cyclohydrolase IA: NL30_25205, NL30_35720; GTP cyclohydrolase IB: NL30_07795, NL30_16460.
(4) 2,5-Diamino-6-(5'-triphosphoryl-3',4'-trihydroxy-2'-oxopentyl)-amino-4-oxopyrimidine <=> 7,8-Dihydroneopterin 3'-triphosphate. 7,8-Dihydroneopterin 3'-triphosphate + H2O <=> 2,5-Diamino-6-(5'-triphosphoryl-3',4'-trihydroxy-2'-oxopentyl)-amino-4-oxopyrimidine (R04639, EC 3.5.4.16). Catalysed by GTP cyclohydrolase IA: NL30_25205, NL30_35720; GTP cyclohydrolase IB: NL30_07795, NL30_16460.
(5) 7,8-Dihydroneopterin 3'-triphosphate <=> Dihydroneopterin phosphate. 7,8-Dihydroneopterin 3'-triphosphate + H2O <=> Dihydroneopterin phosphate + Diphosphate (R04638, EC 3.6.1.67). Catalysed by dihydroneopterin triphosphate diphosphatase: NL30_26705.
(6) Dihydroneopterin phosphate <=> 7,8-Dihydroneopterin. Reaction R04621. No gene is listed for this step.
- Alternative to steps 5-6: 7,8-Dihydroneopterin 3'-triphosphate <=> 7,8-Dihydroneopterin. 7,8-Dihydroneopterin 3'-triphosphate + 3 H2O <=> 7,8-Dihydroneopterin + 3 Orthophosphate (R04620, EC 3.1.3.1). Catalysed by alkaline phosphatase: NL30_24025, NL30_24030; alkaline phosphatase D: NL30_31830.
(7) 7,8-Dihydroneopterin <=> 6-(Hydroxymethyl)-7,8-dihydropterin. 7,8-Dihydroneopterin <=> Glycolaldehyde + 6-(Hydroxymethyl)-7,8-dihydropterin (R03504, EC 4.1.2.25). Catalysed by 7,8-dihydroneopterin aldolase/epimerase/oxygenase: NL30_00505, NL30_27985.
(8) 6-(Hydroxymethyl)-7,8-dihydropterin <=> 6-Hydroxymethyl-7,8-dihydropterin diphosphate. ATP + 6-(Hydroxymethyl)-7,8-dihydropterin <=> AMP + 6-Hydroxymethyl-7,8-dihydropterin diphosphate (R03503, EC 2.7.6.3). Catalysed by 2-amino-4-hydroxy-6-hydroxymethyldihydropteridine diphosphokinase: NL30_11935.
(9) From the product of step 7: 6-(Hydroxymethyl)-7,8-dihydropterin <=> Dihydropteroate. 6-(Hydroxymethyl)-7,8-dihydropterin + 4-Aminobenzoate <=> Dihydropteroate + H2O (R03066, EC 2.5.1.15). Catalysed by dihydropteroate synthase: NL30_09175.
(10) From the product of step 8: 6-Hydroxymethyl-7,8-dihydropterin diphosphate <=> Dihydropteroate. 6-Hydroxymethyl-7,8-dihydropterin diphosphate + 4-Aminobenzoate <=> Diphosphate + Dihydropteroate (R03067, EC 2.5.1.15). Catalysed by dihydropteroate synthase: NL30_09175.
(11) Dihydropteroate <=> Dihydrofolate. ATP + Dihydropteroate + L-Glutamate <=> ADP + Orthophosphate + Dihydrofolate (R02237, EC 6.3.2.12, 6.3.2.17). Catalysed by dihydrofolate synthase / folylpolyglutamate synthase: NL30_07380.
(12) Dihydrofolate <=> Tetrahydrofolate. Tetrahydrofolate + NAD+ <=> Dihydrofolate + NADH + H+ (R00936, EC 1.5.1.3). Catalysed by dihydrofolate reductase: NL30_10245. Alternatively: Tetrahydrofolate + NADP+ <=> Dihydrofolate + NADPH + H+ (R00939, EC 1.5.1.3). Catalysed by dihydrofolate reductase: NL30_10245.

[De novo purine biosynthesis, PRPP + glutamine => IMP (module M00048, complete in this genome)]
(1) 5-Phospho-alpha-D-ribose 1-diphosphate + L-Glutamine <=> 5-Phosphoribosylamine. 5-Phosphoribosylamine + Diphosphate + L-Glutamate <=> L-Glutamine + 5-Phospho-alpha-D-ribose 1-diphosphate + H2O (R01072, EC 2.4.2.14). Catalysed by amidophosphoribosyltransferase: NL30_07365.
(2) 5-Phosphoribosylamine <=> 5'-Phosphoribosylglycinamide. ATP + 5-Phosphoribosylamine + Glycine <=> ADP + Orthophosphate + 5'-Phosphoribosylglycinamide (R04144, EC 6.3.4.13). Catalysed by phosphoribosylamine---glycine ligase: NL30_29520.
